Glycerolipid metabolism - Listeria monocytogenes serotype 7 SLCC2482
KEGG pathway lmz00561
Organism: Listeria monocytogenes serotype 7 SLCC2482 (Prokaryotes > Bacteria > Bacilli > Listeria)
The steps and any description are KEGG's general ones. This genome's genes are matched to them by orthology.
Class: Metabolism > Lipid metabolism

## Reactions
- 1-Acyl-sn-glycerol 3-phosphate => Phosphatidate. Phosphatidate + CoA <=> 1-Acyl-sn-glycerol 3-phosphate + Acyl-CoA (R02241, EC 2.3.1.51). Catalysed by 1-acyl-sn-glycerol-3-phosphate acyltransferase: LMOSLCC2482_1708.
- Glycerol => sn-Glycerol 3-phosphate. ATP + Glycerol <=> ADP + sn-Glycerol 3-phosphate (R00847, EC 2.7.1.30). Catalysed by glycerol kinase: glpK (LMOSLCC2482_1593), glpK-1 (LMOSLCC2482_1081).
- Acyl phosphate + sn-Glycerol 3-phosphate => 1-Acyl-sn-glycerol 3-phosphate. Acyl phosphate + sn-Glycerol 3-phosphate <=> 1-Acyl-sn-glycerol 3-phosphate + Orthophosphate (R12241, EC 2.3.1.275). Catalysed by acyl phosphate:glycerol-3-phosphate acyltransferase: LMOSLCC2482_1333.
- 1,2-Diacyl-sn-glycerol => Phosphatidate. ATP + 1,2-Diacyl-sn-glycerol <=> ADP + Phosphatidate (R02240, EC 2.7.1.107). Catalysed by diacylglycerol kinase (ATP): LMOSLCC2482_1814.
- Diglucosyldiacylglycerol => Glycerophosphoglycoglycerolipid. Phosphatidylglycerol + Diglucosyldiacylglycerol <=> 1,2-Diacyl-sn-glycerol + Glycerophosphoglycoglycerolipid (R05081, EC 2.7.8.20). Catalysed by lipoteichoic acid synthase: LMOSLCC2482_0972.
- 1,2-Diacyl-sn-glycerol => 1,2-Diacyl-3-alpha-D-glucosyl-sn-glycerol. UDP-glucose + 1,2-Diacyl-sn-glycerol <=> UDP + 1,2-Diacyl-3-alpha-D-glucosyl-sn-glycerol (R10850, EC 2.4.1.337). Catalysed by 1,2-diacylglycerol 3-alpha-glucosyltransferase: LMOSLCC2482_2559.
- alpha-Kojibiosyldiacylglycerol => Glycerophosphoglycoglycerolipid. Phosphatidylglycerol + alpha-Kojibiosyldiacylglycerol <=> 1,2-Diacyl-sn-glycerol + Glycerophosphoglycoglycerolipid (R10849, EC 2.7.8.20). Catalysed by lipoteichoic acid synthase: LMOSLCC2482_0972.
- Glycerol <=> Glycerone. Glycerol + NAD+ <=> Glycerone + NADH + H+ (R01034, EC 1.1.1.6). Catalysed by glycerol dehydrogenase: LMOSLCC2482_0346.
- Glycerone => Glycerone phosphate. Phosphoenolpyruvate + Glycerone <=> Pyruvate + Glycerone phosphate (R01012, EC 2.7.1.121). Catalysed by phosphoenolpyruvate---glycerone phosphotransferase subunit DhaK: LMOSLCC2482_0350, LMOSLCC2482_2713; phosphoenolpyruvate---glycerone phosphotransferase subunit DhaL: LMOSLCC2482_0349, LMOSLCC2482_2714; phosphoenolpyruvate---glycerone phosphotransferase subunit DhaM: LMOSLCC2482_0353, LMOSLCC2482_2715.
- D-Glycerate => 2-Phospho-D-glycerate. D-Glycerate + ATP <=> 2-Phospho-D-glycerate + ADP (R08572, EC 2.7.1.165). Catalysed by glycerate 2-kinase: garK-1 (LMOSLCC2482_2758), garK-2 (LMOSLCC2482_2850).
- Acyl-[acyl-carrier protein] => Acyl phosphate. Acyl-[acyl-carrier protein] + Orthophosphate <=> Acyl phosphate + Acyl-carrier protein (R12240, EC 2.3.1.274). Catalysed by phosphate acyltransferase: plsX (LMOSLCC2482_1871).
